SRR9205866.asm1 (Gibbons-Lab/2021_microbiome_course_data): Selenoamino acid metabolism
Organism: an organism or community that the file does not name
4 reactions and 5 genes.
The model file names no subsystems; reactions are grouped by the subsystem or pathway that their identifiers have in BiGG, VMH, KEGG or MetaCyc, so a group may be only a fragment of its pathway.

reaction | equation | compartment | EC | gene rule | PMID
SELADT: Selenate adenylyltransferase | ATP + H+ + Selenate => Adenylylselenate + Diphosphate | cytosol | 2.7.7.4 | k141_32_34 or (k141_32_32 and k141_32_33) | -
ADSELK: Adenylyl-selenate kinase | Adenylylselenate + ATP => 3'-Phosphoadenylylselenate + ADP + H+ | cytosol | 2.7.1.25 | k141_32_34 or (k141_32_32 and k141_32_33) | -
ACSERL: O3-Acetyl-L-serine acetate-lyase (adding hydrogen sulfide), cytosol | O-Acetyl-L-serine + Selenide => Acetate + Selenocysteine | cytosol | 2.5.1.47 | k141_32_21 | -
SELCYSLY3: Selenocysteine lyase (nadph) | NADPH + Selenocysteine => L-Alanine + NADP+ + Selenide | cytosol | - | k141_79_114 | -